One subsystem of Phycisphaera-mikurensis (paromita98/RECONSTRUCTION-OF-GENOME-SCALE-METABOLIC-MODEL), a genome-scale metabolic model of Phycisphaera mikurensis: 15 reactions and 1 gene.

1. cellobiose glucohydrolase, EC 3.2.1.21
   H2O + CELB -> 2 beta-D-Glucose  (cytosol)
   Genes: NC_017080_1_2783869_2785215

2. cellobiose glucohydrolase, EC 3.2.1.21
   H2O + CELB -> 2 D-Glucose  (cytosol)
   Genes: NC_017080_1_2783869_2785215

3. beta-glucosidase (methyl-alpha-D-glucoside), EC 3.2.1.21
   H2O + alpha-Methyl-D-glucoside <-> D-Glucose + Methanol  (cytosol)
   Genes: NC_017080_1_2783869_2785215

4. beta-glucosidase, EC 3.2.1.21
   H2O + beta-Methylglucoside <-> D-Glucose + Methanol  (cytosol)
   Genes: NC_017080_1_2783869_2785215

5. beta-D-Glucosyl-2-coumarinate glucohydrolase, EC 3.2.1.21
   H2O + beta-D-Glucosyl-2-coumarinate -> D-Glucose + 2-Coumarinate  (cytosol)
   Genes: NC_017080_1_2783869_2785215

6. D-Glucoside glucohydrolase, EC 3.2.1.21
   H2O + D-Glucoside -> D-Glucose + ROH  (cytosol)
   Genes: NC_017080_1_2783869_2785215

7. Cyanoglycoside glucohydrolase, EC 3.2.1.21
   H2O + Cyanoglycoside -> D-Glucose + Cyanohydrin  (cytosol)
   Genes: NC_017080_1_2783869_2785215

8. cellobiose glucohydrolase, EC 3.2.1.21
   H2O + beta-Cellobiose -> 2 beta-D-Glucose  (cytosol)
   Genes: NC_017080_1_2783869_2785215

9. cellobiose glucohydrolase, EC 3.2.1.21
   H2O + alpha-Cellobiose -> 2 ALPHA-D-GLUCOSE  (cytosol)
   Genes: NC_017080_1_2783869_2785215

10. Cyanoglycoside glucohydrolase, EC 3.2.1.21
   H2O + Cyanoglycoside -> beta-D-Glucose + Cyanohydrin  (cytosol)
   Genes: NC_017080_1_2783869_2785215

11. Cyanoglycoside glucohydrolase, EC 3.2.1.21
   H2O + Cyanoglycoside -> Cyanohydrin + ALPHA-D-GLUCOSE  (cytosol)
   Genes: NC_017080_1_2783869_2785215

12. beta-D-Glucosyl-2-coumarinate glucohydrolase, EC 3.2.1.21
   H2O + beta-D-Glucosyl-2-coumarinate -> beta-D-Glucose + 2-Coumarinate  (cytosol)
   Genes: NC_017080_1_2783869_2785215

13. beta-D-Glucosyl-2-coumarinate glucohydrolase, EC 3.2.1.21
   H2O + beta-D-Glucosyl-2-coumarinate -> 2-Coumarinate + ALPHA-D-GLUCOSE  (cytosol)
   Genes: NC_017080_1_2783869_2785215

14. 1,4-beta-D-Glucan glucohydrolase, EC 3.2.1.21
   H2O + Cellulose -> beta-D-Glucose  (cytosol)
   Genes: NC_017080_1_2783869_2785215

15. Extracellular cellulose degradation, EC 3.2.1.21
   499 H2O + Cellulose-e0 -> 500 D-Glucose  (extracellular space)
   Genes: NC_017080_1_2783869_2785215

Subsystem: firefly bioluminescence